ViNE_precursor (diCenzo-GC/ViNE_Reconstruction): Reactions with no subsystem (part 16 of 50)
Organism: an organism or community that the file does not name
8748 reactions and 7012 genes.

- BacteroidIIp_cpd00009 + BacteroidIIp_cpdUS12 ⇌ BacteroidIIp_cpd11493 + BacteroidIIp_cpdPG1 in the cytosol. C16:1-SN-glycerol-3-phosphate acetyltransferase reaction 1, encoded by BacteroidIIp_smc01784.
- BacteroidIIp_cpd00009 + BacteroidIIp_cpd11476 ⇌ BacteroidIIp_cpd11493 + BacteroidIIp_cpdPG7 in the cytosol. C16:0-SN-glycerol-3-phosphate acetyltransferase reaction 1, encoded by BacteroidIIp_smc01784.
- BacteroidIIp_cpd00009 + BacteroidIIp_cpdUS16 ⇌ BacteroidIIp_cpd11493 + BacteroidIIp_cpdPG13 in the cytosol. C18:1-SN-glycerol-3-phosphate acetyltransferase reaction 1, encoded by BacteroidIIp_smc01784.
- BacteroidIIp_cpd00064 + BacteroidIIp_cpd11476 ⇌ BacteroidIIp_cpd11493 + BacteroidIIp_cpdOL1 in the cytosol. Lyso-ornithine lipid biosynthesis (C16:0), encoded by BacteroidIIp_smc01127.
- BacteroidIIp_cpdUS16 + BacteroidIIp_cpdOL1 ⇌ BacteroidIIp_cpd11493 + BacteroidIIp_cpdOL2 in the cytosol. Ornithine lipid biosynthesis (C16:0/C18:1), encoded by BacteroidIIp_smc01116.
- BacteroidIIp_cpd00064 + BacteroidIIp_cpd15268 ⇌ BacteroidIIp_cpd11493 + BacteroidIIp_cpdOL3 in the cytosol. Lyso-ornithine lipid biosynthesis (C18:0), encoded by BacteroidIIp_smc01127.
- BacteroidIIp_cpdUS12 + BacteroidIIp_cpdOL3 ⇌ BacteroidIIp_cpd11493 + BacteroidIIp_cpdOL4 in the cytosol. Ornithine lipid biosynthesis (C18:0/C16:1), encoded by BacteroidIIp_smc01116.
- BacteroidIIp_cpd00064 + BacteroidIIp_cpdUS16 ⇌ BacteroidIIp_cpd11493 + BacteroidIIp_cpdOL7 in the cytosol. Lyso-ornithine lipid biosynthesis (C18:1), encoded by BacteroidIIp_smc01127.
- BacteroidIIp_cpdUS16 + BacteroidIIp_cpdOL7 ⇌ BacteroidIIp_cpd11493 + BacteroidIIp_cpdOL8 in the cytosol. Ornithine lipid biosynthesis (C18:1/C18:1), encoded by BacteroidIIp_smc01116.
- BacteroidIIp_cpdUS16 + BacteroidIIp_cpdOL3 ⇌ BacteroidIIp_cpd11493 + BacteroidIIp_cpdOL9 in the cytosol. Ornithine lipid biosynthesis (C18:0/C18:1), encoded by BacteroidIIp_smc01116.
- BacteroidIIp_cpd00070 + BacteroidIIp_cpd11493 ⇌ BacteroidIIp_cpd00010 + BacteroidIIp_cpdNFIM8 in the cytosol. Malonyl-ACP:[acyl-carrier-protein] transferase   Nod factor biosynthesis, encoded by (BacteroidIIp_smc00571) and BacteroidIIp_sma0852.
- BacteroidIIp_cpd00449c + BacteroidIIp_cpd01882 ⇌ BacteroidIIp_cpd00010 + BacteroidIIp_cpd14699 in the cytosol. 4-methyl-2-oxopentanoate dehydrogenase   3, encoded by BacteroidIIp_smc03203.
- BacteroidIIp_cpd00449c + BacteroidIIp_cpd00481 ⇌ BacteroidIIp_cpd00010 + BacteroidIIp_cpd02700 in the cytosol. 3-methyl-2-oxobutanoate dehydrogenase   3, encoded by BacteroidIIp_smc03203.
- BacteroidIIp_cpd00003 + BacteroidIIp_cpd00010 + BacteroidIIp_cpd00287 ⇌ BacteroidIIp_cpd00004 + BacteroidIIp_cpd00011 + BacteroidIIp_cpd00086 in the cytosol. Malonate-semialdehyde dehydrogenase, encoded by BacteroidIIp_smc00781.
- BacteroidIIp_cpd00067 + BacteroidIIp_cpd00004 + BacteroidIIp_cpd11465a → BacteroidIIp_cpd00003 + BacteroidIIp_cpd11464a in the cytosol. But-2-enoyl-ACP reductase VLCFA, encoded by BacteroidIIp_smc00005.
- BacteroidIIp_cpd00001 + BacteroidIIp_cpd00003 + BacteroidIIp_cpd00858 → 2 BacteroidIIp_cpd00067 + BacteroidIIp_cpd00004 + BacteroidIIp_cpd00023 in the cytosol. 1-pyrroline-5-carboxylate dehydrogenase, encoded by BacteroidIIp_smc02181.
- BacteroidIIp_cpd00067 + BacteroidIIp_cpd00004 + BacteroidIIp_cpd11473a → BacteroidIIp_cpd00003 + BacteroidIIp_cpd11472a in the cytosol. trans-Hex-2-enoyl-ACP reductase VLCFA, encoded by BacteroidIIp_smc00005.
- BacteroidIIp_cpd00003 + BacteroidIIp_cpdADO1P ⇌ BacteroidIIp_cpd00067 + BacteroidIIp_cpd00004 + BacteroidIIp_cpdRIB1P in the cytosol. Adonitol 1-phosphate dehydrogenase, encoded by BacteroidIIp_smc01622.
- BacteroidIIp_cpd00067 + BacteroidIIp_cpd00004 + BacteroidIIp_cpd11471a → BacteroidIIp_cpd00003 + BacteroidIIp_cpd11470a in the cytosol. trans-Oct-2-enoyl-ACP reductase VLCFA, encoded by BacteroidIIp_smc00005.
- BacteroidIIp_cpd00003 + BacteroidIIp_cpd00449c ⇌ BacteroidIIp_cpd00067 + BacteroidIIp_cpd00004 + BacteroidIIp_cpd00213 in the cytosol. Dihydrolipoamide dehydrogenase   branched chain amino acid catabolism, encoded by BacteroidIIp_smc03204.
- BacteroidIIp_cpd00067 + BacteroidIIp_cpd00004 + BacteroidIIp_cpd11475a → BacteroidIIp_cpd00003 + BacteroidIIp_cpd11474a in the cytosol. trans-Dec-2-enoyl-ACP reductase VLCFA, encoded by BacteroidIIp_smc00005.
- BacteroidIIp_cpd00003 + BacteroidIIp_cpd00876 ⇌ BacteroidIIp_cpd00067 + BacteroidIIp_cpd00004 + BacteroidIIp_cpd00287 in the cytosol. 3-hydroxyisobutyrate dehydrogenase   2, encoded by BacteroidIIp_smb20751.
- BacteroidIIp_cpd00067 + BacteroidIIp_cpd00004 + BacteroidIIp_cpd11469a → BacteroidIIp_cpd00003 + BacteroidIIp_cpd11468a in the cytosol. trans-Dodec-2-enoyl-ACP reductase VLCFA, encoded by BacteroidIIp_smc00005.
- BacteroidIIp_cpd00003 + BacteroidIIp_cpd02691 ⇌ BacteroidIIp_cpd00067 + BacteroidIIp_cpd00004 + BacteroidIIp_cpd02124 in the cytosol. 3-hydroxymethylbutyryl-CoA hydrolase   2, encoded by BacteroidIIp_smb20752.
- BacteroidIIp_cpd00067 + BacteroidIIp_cpd00004 + BacteroidIIp_cpd11467a → BacteroidIIp_cpd00003 + BacteroidIIp_cpd11466a in the cytosol. trans-Tetradec-2-enoyl-ACP reductase VLCFA, encoded by BacteroidIIp_smc00005.
- BacteroidIIp_cpd00001 + BacteroidIIp_cpd00003 + BacteroidIIp_cpd00023 ⇌ BacteroidIIp_cpd00067 + BacteroidIIp_cpd00004 + BacteroidIIp_cpd00024 + BacteroidIIp_cpd00013 in the cytosol. L-glutamate dehydrogenase, encoded by BacteroidIIp_smc04085 or BacteroidIIp_sma0228.
- BacteroidIIp_cpd00067 + BacteroidIIp_cpd00004 + BacteroidIIp_cpd11477a → BacteroidIIp_cpd00003 + BacteroidIIp_cpd11476a in the cytosol. trans-Hexadec-2-enoyl-ACP reductase VLCFA, encoded by BacteroidIIp_smc00005.
- BacteroidIIp_cpd00003 + BacteroidIIp_cpd00121 ⇌ BacteroidIIp_cpd00067 + BacteroidIIp_cpd00004 + BacteroidIIp_cpd00524 in the cytosol. M-inositol dehydrogenase, encoded by BacteroidIIp_smb20899.
- BacteroidIIp_cpd00067 + BacteroidIIp_cpd00004 + BacteroidIIp_cpd11572a → BacteroidIIp_cpd00003 + BacteroidIIp_cpd15268a in the cytosol. trans-Octadec-2-enoyl-ACP reductase VLCFA, encoded by BacteroidIIp_smc00005.
- BacteroidIIp_cpd00003 + BacteroidIIp_cpd00010 + BacteroidIIp_cpd00191 ⇌ BacteroidIIp_cpd00004 + BacteroidIIp_cpd00011 + BacteroidIIp_cpd00022 in the cytosol. 3-Oxopropanoate oxioreductase, encoded by BacteroidIIp_smc00781.
- BacteroidIIp_cpd00067 + BacteroidIIp_cpd00004 + BacteroidIIp_cpdVLCFA3 → BacteroidIIp_cpd00003 + BacteroidIIp_cpdVLCFA4 in the cytosol. trans-C20-2-enoyl-ACP reductase VLCFA, encoded by BacteroidIIp_smc00005.
- BacteroidIIp_cpd00003 + BacteroidIIp_cpd00314 ⇌ BacteroidIIp_cpd00067 + BacteroidIIp_cpd00004 + BacteroidIIp_cpd00082 in the cytosol. D-mannitol dehydrogenase, encoded by BacteroidIIp_smc01501.
- BacteroidIIp_cpd00067 + BacteroidIIp_cpd00004 + BacteroidIIp_cpdVLCFA7 → BacteroidIIp_cpd00003 + BacteroidIIp_cpdVLCFA8 in the cytosol. trans-C22-2-enoyl-ACP reductase VLCFA, encoded by BacteroidIIp_smc00005.
- BacteroidIIp_cpd00003 + BacteroidIIp_cpd00751 ⇌ BacteroidIIp_cpd00067 + BacteroidIIp_cpd00004 + BacteroidIIp_cpd18011 in the cytosol. L-fucose dehydrogenase, encoded by BacteroidIIp_smb21109.
- BacteroidIIp_cpd00067 + BacteroidIIp_cpd00004 + BacteroidIIp_cpdVLCFA11 → BacteroidIIp_cpd00003 + BacteroidIIp_cpdVLCFA12 in the cytosol. trans-C24-2-enoyl-ACP reductase VLCFA, encoded by BacteroidIIp_smc00005.
- BacteroidIIp_cpd00003 + BacteroidIIp_cpd02387 ⇌ BacteroidIIp_cpd00067 + BacteroidIIp_cpd00004 + BacteroidIIp_cpd23713 in the cytosol. 2-keto-3-deoxy-L-fuconate dehydrogenase, encoded by BacteroidIIp_smb21111.
- BacteroidIIp_cpd00067 + BacteroidIIp_cpd00004 + BacteroidIIp_cpdVLCFA15 → BacteroidIIp_cpd00003 + BacteroidIIp_cpdVLCFA16 in the cytosol. trans-C26-2-enoyl-ACP reductase VLCFA, encoded by BacteroidIIp_smc00005.
- BacteroidIIp_cpd00003 + BacteroidIIp_cpd00047 → BacteroidIIp_cpd00004 + BacteroidIIp_cpd00011 in the cytosol. Formate dehydrogenase (NAD), encoded by BacteroidIIp_smc02524 and BacteroidIIp_smc02525 and BacteroidIIp_smc04444 and BacteroidIIp_smc03085 and BacteroidIIp_smc03086.
- BacteroidIIp_cpd00004 + BacteroidIIp_cpd00007 + BacteroidIIp_cpd01270 → BacteroidIIp_cpd00001 + BacteroidIIp_cpd00003 + BacteroidIIp_cpd00236 + BacteroidIIp_cpd00605 + BacteroidIIp_cpd01997 in the cytosol. 5,6-dimethylbenzimidazole synthase, encoded by BacteroidIIp_smc00166.
- BacteroidIIp_cpd00001 + BacteroidIIp_cpd00033 + BacteroidIIp_cpd00125 ⇌ BacteroidIIp_cpd00054 + BacteroidIIp_cpd00087 in the cytosol. Serine hydroxymethyltransferase  SHMT, encoded by BacteroidIIp_smc01770.
- BacteroidIIp_cpd00022 + BacteroidIIp_cpd00054 → BacteroidIIp_cpd00010 + BacteroidIIp_cpd00722 in the cytosol. serine O-acetyltransferase, encoded by BacteroidIIp_smc02113.
- BacteroidIIp_cpd00449c + BacteroidIIp_cpd00760 ⇌ BacteroidIIp_cpd00010 + BacteroidIIp_cpd14703 in the cytosol. 3-methyl-2-oxopentanoate dehydrogenase   3, encoded by BacteroidIIp_smc03203.
- BacteroidIIp_cpd00022 + BacteroidIIp_cpd00086 ⇌ BacteroidIIp_cpd00010 + BacteroidIIp_cpd02124 in the cytosol. Propanoyl-CoA acyltransferase, encoded by BacteroidIIp_smc02228.
- BacteroidIIp_cpd00002 + BacteroidIIp_cpd00010 + BacteroidIIp_cpd00308 → BacteroidIIp_cpd00012 + BacteroidIIp_cpd00018 + BacteroidIIp_cpd00070 in the cytosol. Malonyl-CoA synthetase, encoded by BacteroidIIp_sma0150.
- BacteroidIIp_cpd00067 + BacteroidIIp_cpd00002 + BacteroidIIp_cpd00834 ⇌ BacteroidIIp_cpd00012 + BacteroidIIp_cpd00655 in the cytosol. Pantetheine-phosphate adenylyltransferase, encoded by BacteroidIIp_smc01209.
- BacteroidIIp_cpd00067 + BacteroidIIp_cpd00002 + BacteroidIIp_cpd00873 ⇌ BacteroidIIp_cpd00012 + BacteroidIIp_cpd00638 in the cytosol. Nicotinate-nucleotide adenylyltransferase, encoded by BacteroidIIp_smc03778.
- BacteroidIIp_cpd00001 + BacteroidIIp_cpd00350 + BacteroidIIp_cpd00028 ⇌ BacteroidIIp_cpd00012 + BacteroidIIp_cpd11313 in the cytosol. Protoheme IX farnesyltransferase, encoded by BacteroidIIp_smc00450.
- BacteroidIIp_cpd00012 + BacteroidIIp_cpd00873 ⇌ BacteroidIIp_cpd00067 + BacteroidIIp_cpd00103 + BacteroidIIp_cpd00218 in the cytosol. Nicotinate phosphoribosyltransferase, encoded by BacteroidIIp_smc02276.
- BacteroidIIp_cpd00067 + BacteroidIIp_cpd03187 → BacteroidIIp_cpd00011 + BacteroidIIp_cpd00024 in the cytosol. Isocitrate dehydrogenase  reaction 2, encoded by BacteroidIIp_smc00480.
- BacteroidIIp_cpd00067 + BacteroidIIp_cpd00242 ⇌ BacteroidIIp_cpd00001 + BacteroidIIp_cpd00011 in the cytosol. Carbonic acid hydrolyase, encoded by BacteroidIIp_smc04083.
- BacteroidIIp_cpd00858 ⇌ BacteroidIIp_cpd00067 + BacteroidIIp_cpd00001 + BacteroidIIp_cpd02431 in the cytosol. L-Glutamate-5-semialdehyde dehydratase, encoded by BacteroidIIp_Spontaneous_1.
- BacteroidIIp_cpd00001 + BacteroidIIp_cpd02698 ⇌ BacteroidIIp_cpd00036 + BacteroidIIp_cpd00504 in the cytosol. Succinyl-diaminopimelate desuccinylase, encoded by BacteroidIIp_smc01096.
- BacteroidIIp_cpd00067 + BacteroidIIp_cpd00036 + BacteroidIIp_cpd00015 ⇌ BacteroidIIp_cpd00106 + BacteroidIIp_cpd00982 in the cytosol. Succinate dehydrogenase, encoded by BacteroidIIp_smc02466 and BacteroidIIp_smc02465 and BacteroidIIp_smc02464 and BacteroidIIp_smc02463.
- BacteroidIIp_cpd02152 ⇌ BacteroidIIp_cpd00106 + BacteroidIIp_cpd00051 in the cytosol. Argininosuccinate lyase, encoded by BacteroidIIp_smc00725 or BacteroidIIp_smb21094.
- BacteroidIIp_cpd00002 + BacteroidIIp_cpd00051 + BacteroidIIp_cpd11907 → BacteroidIIp_cpd00012 + BacteroidIIp_cpd00018 + BacteroidIIp_cpd12036 in the cytosol. L-Arginyl-tRNA(Arg) synthetase, encoded by BacteroidIIp_smc02073.
- BacteroidIIp_cpd00067 + BacteroidIIp_cpd00038 + BacteroidIIp_cpd03919 ⇌ BacteroidIIp_cpd00012 + BacteroidIIp_cpd03920 in the cytosol. Adenosylcobinamide-phosphate guanylyltransferase, encoded by BacteroidIIp_smc04305.
- BacteroidIIp_cpd00067 + BacteroidIIp_cpd00052 + BacteroidIIp_cpd08286 ⇌ BacteroidIIp_cpd00012 + BacteroidIIp_cpd08287 in the cytosol. MEP cytidylyltransferase, encoded by BacteroidIIp_smc01040.
- 5 BacteroidIIp_cpd00113 + BacteroidIIp_cpd00350 ⇌ 5 BacteroidIIp_cpd00012 + BacteroidIIp_cpd02557 in the cytosol. Octaprenyl-diphosphate synthase, encoded by BacteroidIIp_smc00860.
- BacteroidIIp_cpd00001 + BacteroidIIp_cpd00012 → BacteroidIIp_cpd00067 + 2 BacteroidIIp_cpd00009 in the cytosol. Pyrophosphate phosphohydrolase, encoded by BacteroidIIp_smc03239.
- BacteroidIIp_cpd00061 + BacteroidIIp_cpd00037 ⇌ BacteroidIIp_cpd00009 + BacteroidIIp_cpd02820 in the cytosol. UDP-N-acetylglucosamine 1-carboxyvinyltransferase, encoded by BacteroidIIp_smc02305.
- BacteroidIIp_cpd00001 + BacteroidIIp_cpd00061 + BacteroidIIp_cpdEPSi10 ⇌ BacteroidIIp_cpd00067 + BacteroidIIp_cpd00009 + BacteroidIIp_cpdEPSi11 in the cytosol. EPS1 Pyruvyltransferase, encoded by BacteroidIIp_smb20949.
- BacteroidIIp_cpd00067 + BacteroidIIp_cpd00031 + BacteroidIIp_cpd00485 ⇌ BacteroidIIp_cpd00009 + BacteroidIIp_cpd00083 in the cytosol. Mannose-1-phosphate guanylyltransferase, encoded by BacteroidIIp_smb21082.
- BacteroidIIp_cpd02882 + BacteroidIIp_cpd11225 ⇌ BacteroidIIp_cpd00067 + 2 BacteroidIIp_cpd00001 + BacteroidIIp_cpd00009 + BacteroidIIp_cpd02656 in the cytosol. 6,7-dimethyl-8-ribityllumazine synthase, encoded by BacteroidIIp_smc01609 or BacteroidIIp_smc01777.
- BacteroidIIp_cpd00001 + BacteroidIIp_cpd00809 → BacteroidIIp_cpd00009 + BacteroidIIp_cpd00161 in the cytosol. Threonine synthase, encoded by BacteroidIIp_smc00077.
- BacteroidIIp_cpd00001 + BacteroidIIp_cpdRIB1P ⇌ BacteroidIIp_cpd00009 + BacteroidIIp_cpd00258 in the cytosol. D-ribulose 1-phosphate phosphatase, encoded by BacteroidIIp_smc01617.
- BacteroidIIp_cpd00001 + BacteroidIIp_cpd00294 ⇌ BacteroidIIp_cpd00009 + BacteroidIIp_cpd00438 in the cytosol. dAMP phosphatase, encoded by BacteroidIIp_smc04018 and BacteroidIIp_smc02063.
- BacteroidIIp_cpd00009 + BacteroidIIp_cpd03279 ⇌ BacteroidIIp_cpd00509 + BacteroidIIp_cpd00226 in the cytosol. Deoxyinosine ribosyltransferase, encoded by BacteroidIIp_smc04123.
- BacteroidIIp_cpd00001 + BacteroidIIp_cpd00003 + BacteroidIIp_cpd00226 ⇌ BacteroidIIp_cpd00067 + BacteroidIIp_cpd00004 + BacteroidIIp_cpd00309 in the cytosol. Hypoxanthine dehydrogenase, encoded by (BacteroidIIp_smb21286 or BacteroidIIp_smb21011) and (BacteroidIIp_smb21287 or BacteroidIIp_smb20846).
- BacteroidIIp_cpd00004 + BacteroidIIp_cpd08301 → BacteroidIIp_cpd00001 + BacteroidIIp_cpd00003 + BacteroidIIp_cpd08615 in the cytosol. MECDPDH, encoded by BacteroidIIp_smc03888.
- BacteroidIIp_cpd00001 + BacteroidIIp_cpd01775 → BacteroidIIp_cpd00067 + BacteroidIIp_cpd00012 + BacteroidIIp_cpd01777 in the cytosol. Phosphoribosyl-ATP pyrophosphatase, encoded by BacteroidIIp_smc02568.
- BacteroidIIp_cpd00067 + BacteroidIIp_cpd00002 + BacteroidIIp_cpd00029 ⇌ BacteroidIIp_cpd00012 + BacteroidIIp_cpd03566 in the cytosol. Acetyl-CoA ligase - 1, encoded by BacteroidIIp_smc04093.
- BacteroidIIp_cpd00001 + BacteroidIIp_cpd00002 + BacteroidIIp_cpd00038 + BacteroidIIp_cpd00048 ⇌ BacteroidIIp_cpd00009 + BacteroidIIp_cpd00012 + BacteroidIIp_cpd00031 + BacteroidIIp_cpd00193b in the cytosol. Sulfate adenyltransferase for Nod Factor, encoded by BacteroidIIp_sma0855 or BacteroidIIp_smb21223.
- BacteroidIIp_cpd00009 + BacteroidIIp_cpd00438 ⇌ BacteroidIIp_cpd00509 + BacteroidIIp_cpd00128 in the cytosol. Deoxyadenosine ribosyltransferase, encoded by BacteroidIIp_smc04123.
- BacteroidIIp_cpd00067 + BacteroidIIp_cpd00001 + BacteroidIIp_cpd00128 → BacteroidIIp_cpd00013 + BacteroidIIp_cpd00226 in the cytosol. Adenine deaminase, encoded by BacteroidIIp_sma1718 or BacteroidIIp_smc01533 or BacteroidIIp_smb21278 or BacteroidIIp_sma1715.
- BacteroidIIp_cpd00002 + BacteroidIIp_cpd00023 + BacteroidIIp_cpd00013 → BacteroidIIp_cpd00067 + BacteroidIIp_cpd00009 + BacteroidIIp_cpd00008 + BacteroidIIp_cpd00053 in the cytosol. Glutamine synthetase, encoded by BacteroidIIp_smc00948 or BacteroidIIp_smb20745.
- BacteroidIIp_cpd00009 + BacteroidIIp_cpd00182 ⇌ BacteroidIIp_cpd00475 + BacteroidIIp_cpd00128 in the cytosol. Adenosine ribosyltransferase, encoded by BacteroidIIp_smc04123.
- BacteroidIIp_cpd00103 + BacteroidIIp_cpd00128 → BacteroidIIp_cpd00012 + BacteroidIIp_cpd00018 in the cytosol. AMP phosphoribosyltransferase, encoded by BacteroidIIp_smc02698.
- BacteroidIIp_cpd00001 [cytosol] + BacteroidIIp_cpd00012 [cytosol] → 2 BacteroidIIp_cpd00009 [cytosol] + BacteroidIIp_cpd00067 [compartment p]. pyrophosphate-energized proton pump, encoded by BacteroidIIp_smc01780.
- BacteroidIIp_cpd00009 + BacteroidIIp_cpd00246 ⇌ BacteroidIIp_cpd00475 + BacteroidIIp_cpd00226 in the cytosol. Inosine ribosyltransferase, encoded by BacteroidIIp_smc04123.
- BacteroidIIp_cpd00103 + BacteroidIIp_cpd00226 → BacteroidIIp_cpd00012 + BacteroidIIp_cpd00114 in the cytosol. IMP pyrophosphate phosphoribosyltransferase, encoded by BacteroidIIp_smc00719.
- BacteroidIIp_cpd00072 + BacteroidIIp_cpd00012 ⇌ BacteroidIIp_cpd00067 + BacteroidIIp_cpd00009 + BacteroidIIp_cpd00290 in the cytosol. Pyrophosphate D fructose 6 phosphate 1 phosphotransferase, encoded by BacteroidIIp_smc01852.
- BacteroidIIp_cpd00009 + BacteroidIIp_cpd00277 ⇌ BacteroidIIp_cpd00509 + BacteroidIIp_cpd00207 in the cytosol. Deoxyguanosine ribosyltransferase, encoded by BacteroidIIp_smc04123.
- BacteroidIIp_cpd00067 + BacteroidIIp_cpd00001 + BacteroidIIp_cpd00207 → BacteroidIIp_cpd00013 + BacteroidIIp_cpd00309 in the cytosol. Guanine deaminase, encoded by BacteroidIIp_smb20849 or BacteroidIIp_smb21293.
- BacteroidIIp_cpd00013 + BacteroidIIp_cpd00216 → BacteroidIIp_cpd00067 + BacteroidIIp_cpd00001 + BacteroidIIp_cpd00020 + BacteroidIIp_cpd00093 in the cytosol. Anthranilate synthase, encoded by BacteroidIIp_smc02725.
- BacteroidIIp_cpd00001 + BacteroidIIp_cpd01777 ⇌ BacteroidIIp_cpd02979 in the cytosol. Phosphoribosyl-AMP cyclohydrolase, encoded by BacteroidIIp_smc01004.
- BacteroidIIp_cpd02979 ⇌ BacteroidIIp_cpd02991 in the cytosol. Phosphoribosylformimino-5-aminoimidazole carboxamide ribotide isomerase, encoded by BacteroidIIp_smc02570.
- BacteroidIIp_cpd00053 + BacteroidIIp_cpd02991 → BacteroidIIp_cpd00067 + BacteroidIIp_cpd00023 + BacteroidIIp_cpd02843 + BacteroidIIp_cpd02851 in the cytosol. imidazole glycerol phosphate, encoded by BacteroidIIp_smc02569 and BacteroidIIp_smc02572.
- BacteroidIIp_cpd00024 + BacteroidIIp_cpd00738 ⇌ BacteroidIIp_cpd02069 + BacteroidIIp_cpd00023 in the cytosol. Phosphoserine aminotransferase, encoded by BacteroidIIp_smc00640.
- BacteroidIIp_cpd00022 + BacteroidIIp_cpd00023 → BacteroidIIp_cpd00067 + BacteroidIIp_cpd00010 + BacteroidIIp_cpd00477 in the cytosol. L-glutamate N-acetyltransferase, encoded by BacteroidIIp_Unknown_1.
- BacteroidIIp_cpd00002 + BacteroidIIp_cpd00010 + BacteroidIIp_cpd00214 → BacteroidIIp_cpd00012 + BacteroidIIp_cpd00018 + BacteroidIIp_cpd00134 in the cytosol. Hexadecanate CoA ligase, encoded by BacteroidIIp_smc02162.
- BacteroidIIp_cpd00067 [cytosol] + BacteroidIIp_cpd00012 [cytosol] → BacteroidIIp_cpd00067 [compartment p] + BacteroidIIp_cpd00012 [extracellular space]. biphosphate ABC transporter permease protein, encoded by BacteroidIIp_smc00827 or BacteroidIIp_smc02861.
- 0.25 NoduleIIp_ATP [C] + BacteroidIIp_cpd00012 [extracellular space] → 0.25 NoduleIIp_PROTON [C] + 0.25 NoduleIIp_Pi [C] + 0.25 NoduleIIp_ADP [C] + NoduleIIp_PPI [C]. EXCT rev MNXM11, no gene assigned.
- 3 NoduleIIp_PROTON [M] + NoduleIIp_PPI [M] ⇌ 3 NoduleIIp_PROTON [C] + NoduleIIp_PPI [C]. TMC PPI, no gene assigned.
- 2 NoduleIIp_PROTON [compartment X] + NoduleIIp_PPI [compartment X] ⇌ 2 NoduleIIp_PROTON [C] + NoduleIIp_PPI [C]. TXC PPi, no gene assigned.
- NoduleIIp_OXALACETIC_ACID + NoduleIIp_PPI → NoduleIIp_Pi + NoduleIIp_CARBON-DIOXIDE + NoduleIIp_PHOSPHO-ENOL-PYRUVATE in the C. phosphoenolpyruvate carboxykinase (diphosphate), encoded by NoduleIIp_MtrunA17Chr1g0148101 or NoduleIIp_MtrunA17Chr7g0238121 or NoduleIIp_MtrunA17Chr3g0141011 or NoduleIIp_MtrunA17Chr2g0315891 or NoduleIIp_MtrunA17Chr8g0366821 or NoduleIIp_MtrunA17Chr4g0041131 or NoduleIIp_MtrunA17Chr1g0198921 or NoduleIIp_MtrunA17Chr8g0360571 or NoduleIIp_MtrunA17Chr0c01g0489521 or NoduleIIp_MtrunA17Chr2g0325821 or NoduleIIp_MtrunA17Chr5g0411471.
- NoduleIIp_CARBON-DIOXIDE [C] ⇌ NoduleIIp_CARBON-DIOXIDE [R]. TCR CO2, no gene assigned.
- NoduleIIp_CARBON-DIOXIDE [H] ⇌ NoduleIIp_CARBON-DIOXIDE [C]. THC CO2, no gene assigned.
- NoduleIIp_CARBON-DIOXIDE [M] ⇌ NoduleIIp_CARBON-DIOXIDE [C]. TMC CO2, no gene assigned.
- NoduleIIp_CARBON-DIOXIDE [compartment X] ⇌ NoduleIIp_CARBON-DIOXIDE [C]. TXC CO2, no gene assigned.
- NoduleIIp_PROTON + NoduleIIp_D-METHYL-MALONYL-COA ⇌ NoduleIIp_CARBON-DIOXIDE + NoduleIIp_PROPIONYL-COA in the C. methylmalonyl-CoA decarboxylase, encoded by NoduleIIp_MtrunA17Chr3g0080991.
- NoduleIIp_CARBON-DIOXIDE [C] → BacteroidIIp_cpd00011 [extracellular space]. EXCT for MNXM13, no gene assigned.
- BacteroidIIp_cpd00011 [extracellular space] ⇌ BacteroidIIp_cpd00011 [cytosol]. CO2 (carbon dioxide) transport via diffusion, encoded by BacteroidIIp_Spontaneous_5.
- BacteroidIIp_cpd00067 + BacteroidIIp_cpd00070 ⇌ BacteroidIIp_cpd00011 + BacteroidIIp_cpd00022 in the cytosol. Malonyl-CoA carboxy-lyase, encoded by BacteroidIIp_sma0151.
- BacteroidIIp_cpd00001 + BacteroidIIp_cpd00011 + BacteroidIIp_cpd00871 ⇌ 2 BacteroidIIp_cpd00067 + 2 BacteroidIIp_cpd00169 in the cytosol. 3-phospho-D-glycerate carboxy-lyase, encoded by BacteroidIIp_smb20197 and BacteroidIIp_smb20198.
- BacteroidIIp_cpd00067 + BacteroidIIp_cpd00056 + BacteroidIIp_cpd00024 → BacteroidIIp_cpd00011 + BacteroidIIp_cpd03189 in the cytosol. 2-oxoglutarate dehydrogenase E1 component   reaction 1, encoded by BacteroidIIp_smc02482.
- BacteroidIIp_cpd00067 + BacteroidIIp_cpd02095 ⇌ BacteroidIIp_cpd00011 + BacteroidIIp_cpd00726 in the cytosol. Diaminobutyrate decarboxylase, encoded by BacteroidIIp_sma2402.
- BacteroidIIp_cpd00003 + BacteroidIIp_cpd00033 + BacteroidIIp_cpd00087 ⇌ BacteroidIIp_cpd00004 + BacteroidIIp_cpd00011 + BacteroidIIp_cpd00125 + BacteroidIIp_cpd00013 in the cytosol. glycine synthase, encoded by BacteroidIIp_sma2145.
- BacteroidIIp_cpd00067 + BacteroidIIp_cpd00004 + BacteroidIIp_cpd08615 → BacteroidIIp_cpd00001 + BacteroidIIp_cpd00003 + BacteroidIIp_cpd00202 in the cytosol. 1-hydroxy-2-methyl-2-E-butenyl-4-diphosphate reductase, encoded by BacteroidIIp_smc00016.
- BacteroidIIp_cpd00001 + BacteroidIIp_cpd00807 → BacteroidIIp_cpd00009 + BacteroidIIp_cpd00641 in the cytosol. L-Histidinol-phosphate phosphohydrolase, encoded by BacteroidIIp_smc04042.
- BacteroidIIp_cpd00009 + BacteroidIIp_cpd00311 ⇌ BacteroidIIp_cpd00475 + BacteroidIIp_cpd00207 in the cytosol. Guanosine ribosyltransferase, encoded by BacteroidIIp_smc04123.
- BacteroidIIp_cpd00103 + BacteroidIIp_cpd00207 → BacteroidIIp_cpd00012 + BacteroidIIp_cpd00126 in the cytosol. GMP phosphoribosyltransferase, encoded by BacteroidIIp_smc00945.
- BacteroidIIp_cpd00067 + BacteroidIIp_cpd03423 + BacteroidIIp_cpd03920 ⇌ BacteroidIIp_cpd00126 + BacteroidIIp_cpd00166 in the cytosol. Cobalamin synthase, encoded by BacteroidIIp_smc04215.
- BacteroidIIp_cpd00001 + BacteroidIIp_cpd00126 → BacteroidIIp_cpd00009 + BacteroidIIp_cpd00311 in the cytosol. GMP phosphatase, encoded by BacteroidIIp_smc04018 and BacteroidIIp_smc02063.
- BacteroidIIp_cpd00009 + BacteroidIIp_cpd01217 ⇌ BacteroidIIp_cpd00475 + BacteroidIIp_cpd00309 in the cytosol. Xanthosine ribosyltransferase, encoded by BacteroidIIp_smc04123.
- BacteroidIIp_cpd00103 + BacteroidIIp_cpd00309 → BacteroidIIp_cpd00012 + BacteroidIIp_cpd00497 in the cytosol. XMP phosphoribosyltransferase, encoded by BacteroidIIp_smc00945.
- BacteroidIIp_cpd00001 + BacteroidIIp_cpd00002 + BacteroidIIp_cpd00053 + BacteroidIIp_cpd00497 → 2 BacteroidIIp_cpd00067 + BacteroidIIp_cpd00023 + BacteroidIIp_cpd00012 + BacteroidIIp_cpd00018 + BacteroidIIp_cpd00126 in the cytosol. GMP synthase, encoded by BacteroidIIp_smc00394.
- BacteroidIIp_cpd00001 + BacteroidIIp_cpd00018 ⇌ BacteroidIIp_cpd00101 + BacteroidIIp_cpd00128 in the cytosol. AMP phosphoribohydrolase, encoded by BacteroidIIp_smc02386.
- BacteroidIIp_cpd00101 ⇌ BacteroidIIp_cpd00171 in the cytosol. Ribose-5-phosphate isomerase, encoded by BacteroidIIp_smc00152.
- BacteroidIIp_cpd00171 ⇌ BacteroidIIp_cpd00198 in the cytosol. Ribulose-5-phosphate epimerase, encoded by BacteroidIIp_smc00511 or BacteroidIIp_smb20195.
- BacteroidIIp_cpd00102 + BacteroidIIp_cpd00238 ⇌ BacteroidIIp_cpd00101 + BacteroidIIp_cpd00198 in the cytosol. Transketolase   ribose-5-phosphate xylulose-5-phosphate, encoded by BacteroidIIp_smc03978 or BacteroidIIp_smb20200.
- BacteroidIIp_cpd00475 ⇌ BacteroidIIp_cpd00101 in the cytosol. D-Ribose-1 5-phosphomutase, encoded by BacteroidIIp_smc04119.
- BacteroidIIp_cpd00072 + BacteroidIIp_cpd00102 ⇌ BacteroidIIp_cpd00198 + BacteroidIIp_cpd00236 in the cytosol. Transketolase   erythrose-4-phosphate xylulose-5-phosphate, encoded by BacteroidIIp_smc03978 or BacteroidIIp_smb20200.
- BacteroidIIp_cpd00009 + BacteroidIIp_cpd00198 → BacteroidIIp_cpd00001 + BacteroidIIp_cpd00102 + BacteroidIIp_cpd00196 in the cytosol. D Xylulose 5 phosphate D glyceraldehyde 3 phosphate lyase, encoded by BacteroidIIp_sma1084 or BacteroidIIp_smc04146.
- BacteroidIIp_cpd00001 + BacteroidIIp_cpd00061 + BacteroidIIp_cpd00236 → BacteroidIIp_cpd00009 + BacteroidIIp_cpd02857 in the cytosol. DAHP synthetase, encoded by BacteroidIIp_smc00155.
- BacteroidIIp_cpd00001 + BacteroidIIp_cpd00061 + BacteroidIIp_cpdEPSIIi3 ⇌ BacteroidIIp_cpd00009 + BacteroidIIp_cpdESPII in the cytosol. EPSII pyruvylation, encoded by BacteroidIIp_BacteroidIIp_Unknown_33.
- BacteroidIIp_cpd00020 + BacteroidIIp_cpd00009 + BacteroidIIp_cpd00002 → BacteroidIIp_cpd00067 + BacteroidIIp_cpd00061 + BacteroidIIp_cpd00012 + BacteroidIIp_cpd00018 in the cytosol. ATP pyruvate orthophosphate phosphotransferase, encoded by BacteroidIIp_smc00025.
- BacteroidIIp_cpd00001 + BacteroidIIp_cpd00018 → BacteroidIIp_cpd00009 + BacteroidIIp_cpd00182 in the cytosol. AMP phosphatase, encoded by BacteroidIIp_smc04018 and BacteroidIIp_smc02063.
- BacteroidIIp_cpd00009 + BacteroidIIp_cpd00022 ⇌ BacteroidIIp_cpd00010 + BacteroidIIp_cpd00196 in the cytosol. Acetyl CoA orthophosphate acetyltransferase, encoded by BacteroidIIp_smb21532.
- BacteroidIIp_cpd00022 + BacteroidIIp_cpd01695 ⇌ BacteroidIIp_cpd00010 + BacteroidIIp_cpd03114 in the cytosol. 3-Oxohexadecanoyl-CoA cleavage, encoded by BacteroidIIp_smc02228.
- BacteroidIIp_cpd00022 + BacteroidIIp_cpd01260 ⇌ BacteroidIIp_cpd00010 + BacteroidIIp_cpd12689 in the cytosol. 3-Oxotetradecanoyl-CoA cleavage, encoded by BacteroidIIp_smc02228.
- BacteroidIIp_cpd00022 + BacteroidIIp_cpd03128 ⇌ BacteroidIIp_cpd00010 + BacteroidIIp_cpd03117 in the cytosol. 3-Oxododecanoyl-CoA cleavage, encoded by BacteroidIIp_smc02228.
- BacteroidIIp_cpd00022 + BacteroidIIp_cpd01335 ⇌ BacteroidIIp_cpd00010 + BacteroidIIp_cpd03119 in the cytosol. 3-Oxodecanoyl-CoA cleavage, encoded by BacteroidIIp_smc02228.
- BacteroidIIp_cpd00022 + BacteroidIIp_cpd03124 ⇌ BacteroidIIp_cpd00010 + BacteroidIIp_cpd03121 in the cytosol. 3-Oxooctanoyl-CoA cleavage, encoded by BacteroidIIp_smc02228.
- BacteroidIIp_cpd00022 + BacteroidIIp_cpd00120 ⇌ BacteroidIIp_cpd00010 + BacteroidIIp_cpd03123 in the cytosol. 3-Oxohexanoyl-CoA cleavage, encoded by BacteroidIIp_smc02228.
- BacteroidIIp_cpd00022 + BacteroidIIp_cpdEPSIIi2 ⇌ BacteroidIIp_cpd00010 + BacteroidIIp_cpdEPSIIi3 in the cytosol. EPSII acetylation, encoded by BacteroidIIp_BacteroidIIp_Unknown_32.
- BacteroidIIp_cpd00022 + BacteroidIIp_cpdRHBC1 ⇌ BacteroidIIp_cpd00010 + BacteroidIIp_cpdRHBC2 in the cytosol. N4-hydroxy-1-aminopropane O-acetyltransferase, encoded by BacteroidIIp_sma2406.
- BacteroidIIp_cpd00022 + BacteroidIIp_cpdNFIM6 ⇌ BacteroidIIp_cpd00067 + BacteroidIIp_cpd00010 + BacteroidIIp_cpdNFIM7 in the cytosol. Nod factor acetyltransferase, encoded by BacteroidIIp_sma0772.
- BacteroidIIp_cpd00022 + BacteroidIIp_cpd00033 ⇌ BacteroidIIp_cpd00010 + BacteroidIIp_cpd02211 in the cytosol. Succinyl CoA glycine C succinyl transferasedecarboxylating, encoded by BacteroidIIp_smc01565.
- BacteroidIIp_cpd00009 + BacteroidIIp_cpd00086 ⇌ BacteroidIIp_cpd00010 + BacteroidIIp_cpd01844 in the cytosol. acetyl CoA phosphate acetyltransferase, encoded by BacteroidIIp_smb21532.
- BacteroidIIp_cpd00003 + BacteroidIIp_cpd00161 ⇌ BacteroidIIp_cpd00067 + BacteroidIIp_cpd00004 + BacteroidIIp_cpd02211 in the cytosol. L Threonine NAD oxidoreductase, encoded by BacteroidIIp_smc01564.
- 4.5 BacteroidIIp_cpd00067 [cytosol] + BacteroidIIp_cpd00004 [cytosol] + BacteroidIIp_cpd15560 [cytosol] → BacteroidIIp_cpd00003 [cytosol] + 3.5 BacteroidIIp_cpd00067 [compartment p] + BacteroidIIp_cpd15561 [cytosol]. NADH dehydrogenase   Complex I, encoded by BacteroidIIp_smc01912 and BacteroidIIp_smc01913 and BacteroidIIp_smc01914 and BacteroidIIp_smc01915 and BacteroidIIp_smc01917 and BacteroidIIp_smc01918 and BacteroidIIp_smc01920 and BacteroidIIp_smc01921 and BacteroidIIp_smc01922 and BacteroidIIp_smc01923 and BacteroidIIp_smc01924 and BacteroidIIp_smc01925 and BacteroidIIp_smc01926 and BacteroidIIp_smc01927.
- BacteroidIIp_cpd00005 + BacteroidIIp_cpd00003 ⇌ BacteroidIIp_cpd00006 + BacteroidIIp_cpd00004 in the cytosol. NADPH NAD transhydrogenase, encoded by BacteroidIIp_smc03950 and BacteroidIIp_smc03939 and BacteroidIIp_smc03938.
- BacteroidIIp_cpd00003 + BacteroidIIp_cpd09879 ⇌ BacteroidIIp_cpd00067 + BacteroidIIp_cpd00004 + BacteroidIIp_cpd00759 in the cytosol. S-(hydroxymethyl)glutathione dehydrogenase, encoded by BacteroidIIp_smb20170.
- BacteroidIIp_cpd00067 + BacteroidIIp_cpd00004 + BacteroidIIp_cpd00007 + BacteroidIIp_cpd07061 ⇌ BacteroidIIp_cpd00001 + BacteroidIIp_cpd00003 + BacteroidIIp_cpd00055 + BacteroidIIp_cpdNMLP in the cytosol. Stachydrine N-demethylation, encoded by BacteroidIIp_sma0751 and BacteroidIIp_sma0752 and BacteroidIIp_sma0753.
- BacteroidIIp_cpd00001 + BacteroidIIp_cpd00822 → BacteroidIIp_cpd00067 + BacteroidIIp_cpd00036 + BacteroidIIp_cpd00013 + BacteroidIIp_cpd00094 in the cytosol. O-Acetyl-L-homoserine succinate-lyase, encoded by BacteroidIIp_smc02595 or BacteroidIIp_smc01976.
- BacteroidIIp_cpd00002 + BacteroidIIp_cpd00013 + BacteroidIIp_cpd00638 → BacteroidIIp_cpd00067 + BacteroidIIp_cpd00003 + BacteroidIIp_cpd00012 + BacteroidIIp_cpd00018 in the cytosol. NAD+ synthase, encoded by BacteroidIIp_smc00161.
- BacteroidIIp_cpd00001 + BacteroidIIp_cpd00003 + BacteroidIIp_cpd11341 ⇌ 2 BacteroidIIp_cpd00067 + BacteroidIIp_cpd00004 + BacteroidIIp_cpd11408 in the cytosol. gamma-glutamyl-gamma-aminobutyraldehyde dehydrogenase, encoded by BacteroidIIp_smc01971.
- 5 BacteroidIIp_cpd00067 + 3 BacteroidIIp_cpd00004 + BacteroidIIp_cpd00075 → 2 BacteroidIIp_cpd00001 + 3 BacteroidIIp_cpd00003 + BacteroidIIp_cpd00013 in the cytosol. Nitrite reductase   NH3, encoded by BacteroidIIp_smb20985 and BacteroidIIp_smb20984.
- BacteroidIIp_cpd00001 + BacteroidIIp_cpd00022 + BacteroidIIp_cpd00123 → BacteroidIIp_cpd00067 + BacteroidIIp_cpd00010 + BacteroidIIp_cpd01646 in the cytosol. 2-isopropylmalate synthase, encoded by BacteroidIIp_smc02717.
- BacteroidIIp_cpd00067 + BacteroidIIp_cpd00516 → BacteroidIIp_cpd00011 + BacteroidIIp_cpd00039 in the cytosol. Diaminopimelate decarboxylase (DAP decarboxylate), encoded by BacteroidIIp_smc00723.
- BacteroidIIp_cpd00002 + BacteroidIIp_cpd00039 + BacteroidIIp_cpd11917 → BacteroidIIp_cpd00012 + BacteroidIIp_cpd00018 + BacteroidIIp_cpd01326 in the cytosol. L-Lysyl-tRNA(Lys) synthetase, encoded by BacteroidIIp_smc03173.
- 4.2 BacteroidIIp_cpd00002 + 19930 BacteroidIIp_cpd00038 + 1197 BacteroidIIp_cpd11770 + 730 BacteroidIIp_cpd12036 + 529 BacteroidIIp_cpd12226 + 263 BacteroidIIp_cpd12313 + 93 BacteroidIIp_cpd12255 + 289 BacteroidIIp_cpd12060 + 843 BacteroidIIp_cpd12100 + 546 BacteroidIIp_cpd12256 + 1015 BacteroidIIp_cpd12003 + 319 BacteroidIIp_cpd01326 + 213 BacteroidIIp_cpd12105 + 30 BacteroidIIp_cpd12285 + 393 BacteroidIIp_cpd12335 + 501 BacteroidIIp_cpd12164 + 578 BacteroidIIp_cpd12132 + 513 BacteroidIIp_cpd12229 + 138 BacteroidIIp_cpd12336 + 228 BacteroidIIp_cpd12194 + 755 BacteroidIIp_cpd12133 + 582 BacteroidIIp_cpd12227 + 210 BacteroidIIp_cpd12228 → 9964 BacteroidIIp_cpd00001 + 19934.2 BacteroidIIp_cpd00009 + 4.2 BacteroidIIp_cpd00008 + 19930 BacteroidIIp_cpd00031 + 1197 BacteroidIIp_cpd11906 + 730 BacteroidIIp_cpd11907 + 529 BacteroidIIp_cpd11909 + 263 BacteroidIIp_cpd11908 + 93 BacteroidIIp_cpd11910 + 289 BacteroidIIp_cpd11911 + 843 BacteroidIIp_cpd11913 + 546 BacteroidIIp_cpd11915 + 1015 BacteroidIIp_cpd11916 + 319 BacteroidIIp_cpd11917 + 243 BacteroidIIp_cpd11918 + 393 BacteroidIIp_cpd11919 + 501 BacteroidIIp_cpd11920 + 578 BacteroidIIp_cpd11921 + 513 BacteroidIIp_cpd11922 + 138 BacteroidIIp_cpd11923 + 228 BacteroidIIp_cpd11751 + 755 BacteroidIIp_cpd11924 + 582 BacteroidIIp_cpd11912 + 210 BacteroidIIp_cpd11914 + BacteroidIIp_cpdProFM in the cytosol. Ribosome biogenesis, tRNA modification, protein translation, encoded by BacteroidIIp_smc00323 and BacteroidIIp_smc00335 and BacteroidIIp_smc00363 and BacteroidIIp_smc00364 and BacteroidIIp_smc01152 and BacteroidIIp_smc04434 and (BacteroidIIp_smc00565) and BacteroidIIp_smc00567 and BacteroidIIp_smc00568 and BacteroidIIp_smc01803 and BacteroidIIp_smc01804 and BacteroidIIp_smc01369 and BacteroidIIp_smc01321 and BacteroidIIp_smc01320 and BacteroidIIp_smc01319 and BacteroidIIp_smc01318 and BacteroidIIp_smc01314 and BacteroidIIp_smc01313 and BacteroidIIp_smc01310 and BacteroidIIp_smc01309 and BacteroidIIp_smc01308 and BacteroidIIp_smc01307 and BacteroidIIp_smc01306 and BacteroidIIp_smc01305 and BacteroidIIp_smc01304 and BacteroidIIp_smc01303 and BacteroidIIp_smc01302 and BacteroidIIp_smc01301 and BacteroidIIp_smc01300 and BacteroidIIp_smc01299 and BacteroidIIp_smc01298 and BacteroidIIp_smc01297 and BacteroidIIp_smc01296 and BacteroidIIp_smc01295 and BacteroidIIp_smc01294 and BacteroidIIp_smc01293 and BacteroidIIp_smc01292 and BacteroidIIp_smc01291 and BacteroidIIp_smc01290 and BacteroidIIp_smc01287 and BacteroidIIp_smc01286 and BacteroidIIp_smc01283 and BacteroidIIp_smc02101 and BacteroidIIp_smc00485 and BacteroidIIp_smc03934 and BacteroidIIp_smc02692 and BacteroidIIp_smc00704 and BacteroidIIp_smc03990 and BacteroidIIp_smc04003 and BacteroidIIp_smc03770 and BacteroidIIp_smc03772 and BacteroidIIp_smc03859 and BacteroidIIp_smc03863 and BacteroidIIp_smc03881 and BacteroidIIp_smb20995 and BacteroidIIp_smc01722 and BacteroidIIp_smc02651 and BacteroidIIp_smc02098 and BacteroidIIp_smc02310 and BacteroidIIp_smc02914 and BacteroidIIp_smc00362 and BacteroidIIp_smc02436 and BacteroidIIp_smc02100 and BacteroidIIp_smc01312 and (BacteroidIIp_smc01311 or BacteroidIIp_smc01326) and BacteroidIIp_smc02405 and (BacteroidIIp_smc00579) and (BacteroidIIp_smc00357) and (BacteroidIIp_smc00349) and BacteroidIIp_smc01720 and BacteroidIIp_smc03861 and BacteroidIIp_smc02652 and BacteroidIIp_smc03860 and BacteroidIIp_smc01333 and BacteroidIIp_smc00427 and BacteroidIIp_smc03775.
- BacteroidIIp_cpd01646 ⇌ BacteroidIIp_cpd00001 + BacteroidIIp_cpd01710 in the cytosol. 2-isopropylmalate isomerase, encoded by BacteroidIIp_smc03795 and BacteroidIIp_smc03823.
- BacteroidIIp_cpd02693 ⇌ BacteroidIIp_cpd00001 + BacteroidIIp_cpd01710 in the cytosol. 3-isopropylmalate hydrolyase, encoded by BacteroidIIp_smc03823 and BacteroidIIp_smc03795.
- BacteroidIIp_cpd00001 + BacteroidIIp_cpd00002 + BacteroidIIp_cpd00053 + BacteroidIIp_cpd12829 → BacteroidIIp_cpd00067 + BacteroidIIp_cpd00009 + BacteroidIIp_cpd00008 + BacteroidIIp_cpd00023 + BacteroidIIp_cpd12313 in the cytosol. L-Aspartyl-tRNA(Asn) amidotransferase, encoded by BacteroidIIp_smc01350 and BacteroidIIp_smc01352 and BacteroidIIp_smc01353.
- BacteroidIIp_cpd00072 + BacteroidIIp_cpd00009 → BacteroidIIp_cpd00001 + BacteroidIIp_cpd00236 + BacteroidIIp_cpd00196 in the cytosol. D Fructose 6 phosphate D erythrose 4 phosphate lyase, encoded by BacteroidIIp_sma1084 or BacteroidIIp_smc04146.
- BacteroidIIp_cpd00001 + BacteroidIIp_cpd00002 + BacteroidIIp_cpd00053 + BacteroidIIp_cpd12828 → BacteroidIIp_cpd00067 + BacteroidIIp_cpd00009 + BacteroidIIp_cpd00008 + BacteroidIIp_cpd00023 + BacteroidIIp_cpd12060 in the cytosol. L-Glutamyl-tRNA(Gln) amidotransferase, encoded by BacteroidIIp_smc01350 and BacteroidIIp_smc01352 and BacteroidIIp_smc01353.
- BacteroidIIp_cpd00009 + BacteroidIIp_cpd00155 ⇌ BacteroidIIp_cpd00089 + BacteroidIIp_cpd15302 in the cytosol. cpd00155 phosphorylase, encoded by BacteroidIIp_smc04460.
- BacteroidIIp_cpd00089 ⇌ BacteroidIIp_cpd00079 in the cytosol. Glucose-1-phosphate phosphomutase, encoded by BacteroidIIp_smc03925.
- BacteroidIIp_cpd00079 ⇌ BacteroidIIp_cpd00863 in the cytosol. Glucose-6-phosphate isomerase   reaction 2, encoded by BacteroidIIp_smc02163.
- BacteroidIIp_cpd00863 ⇌ BacteroidIIp_cpd00072 in the cytosol. Glucose-6-phosphate isomerase   reaction 1, encoded by BacteroidIIp_smc02163.
- BacteroidIIp_cpd00102 + BacteroidIIp_cpd00238 ⇌ BacteroidIIp_cpd00072 + BacteroidIIp_cpd00236 in the cytosol. Transaldolase, encoded by BacteroidIIp_smc02495.
- BacteroidIIp_cpd00072 + BacteroidIIp_cpd00053 ⇌ BacteroidIIp_cpd00023 + BacteroidIIp_cpd00288 in the cytosol. Glucosamine--fructose-6-phosphate aminotransferase, encoded by BacteroidIIp_smc00231 or BacteroidIIp_sma0878.
- BacteroidIIp_cpd00024 + BacteroidIIp_cpd00342 ⇌ BacteroidIIp_cpd00023 + BacteroidIIp_cpd00918 in the cytosol. N2 Acetyl L ornithine 2 oxoglutarate aminotransferase, encoded by BacteroidIIp_smc02138 or BacteroidIIp_smb21186 or BacteroidIIp_smb20277 or BacteroidIIp_smb20379 or BacteroidIIp_smb20973 or BacteroidIIp_smb20423.
- BacteroidIIp_cpd00023 + BacteroidIIp_cpd00342 ⇌ BacteroidIIp_cpd00477 + BacteroidIIp_cpd00064 in the cytosol. Glutamate N-acetyltransferase, encoded by BacteroidIIp_smc02450.
- BacteroidIIp_cpd00064 → BacteroidIIp_cpd00129 + BacteroidIIp_cpd00013 in the cytosol. L Ornithine ammonia lyasecyclizing, encoded by BacteroidIIp_smb21494.